Cardiolipin Biosynthesis CL(12:0/a-13:0/17:0/22:0) (SMP0191734)

Organism: Homo sapiens
Category: Metabolite Pathway / Metabolic

Summary:
Cardiolipin (CL) is an important component of the inner mitochondrial membrane where it constitutes about 20% of the total lipid composition. It is essential for the optimal function of numerous enzymes that are involved in mitochondrial energy metabolism (Wikipedia). Cardiolipin biosynthesis occurs mainly in the mitochondria, but there also exists an alternative synthesis route for CDP-diacylglycerol that takes place in the endoplasmic reticulum. This second route may supplement this pathway. All membrane-localized enzymes are coloured dark green in the image. First, dihydroxyacetone phosphate (or glycerone phosphate) from glycolysis is used by the cytosolic enzyme glycerol-3-phosphate dehydrogenase [NAD(+)] to synthesize sn-glycerol 3-phosphate. Second, the mitochondrial outer membrane enzyme glycerol-3-phosphate acyltransferase esterifies an acyl-group to the sn-1 position of sn-glycerol 3-phosphate to form 1-acyl-sn-glycerol 3-phosphate (lysophosphatidic acid or LPA). Third, the enzyme 1-acyl-sn-glycerol-3-phosphate acyltransferase converts LPA into phosphatidic acid (PA or 1,2-diacyl-sn-glycerol 3-phosphate) by esterifying an acyl-group to the sn-2 position of the glycerol backbone. PA is then transferred to the inner mitochondrial membrane to continue cardiolipin synthesis. Fourth, magnesium-dependent phosphatidate cytidylyltransferase catalyzes the conversion of PA into CDP-diacylglycerol. Fifth, CDP-diacylglycerol--glycerol-3-phosphate 3-phosphatidyltransferase synthesizes phosphatidylglycerophosphate (PGP). Sixth, phosphatidylglycerophosphatase and protein-tyrosine phosphatase dephosphorylates PGP to form phosphatidylglycerol (PG). Last, cardiolipin synthase catalyzes the synthesis of cardiolipin by transferring a phosphatidyl group from a second CDP-diacylglycerol to PG. It requires a divalent metal cation cofactor.

References:
PMID 16678169, PMID 21173190, PMID 22409430, PMID 16460752, PMID 24549054, PMID 7772607, PMID 14702039, PMID 17974005